output (mishakula-group/BioEMMA_article): 4-ethylphenol degradation (anaerobic)
Organism: an organism or community that the file does not name
19 reactions and 5 genes.

- CoA + 3-Oxoadipyl-CoA → Acetyl-CoA + Succinyl-CoA in the cytosol. Succinyl-CoA:acetyl-CoA C-acyltransferase (EC 2.3.1.16), encoded by GJPNBCKF_00898 or GJPNBCKF_00947 or GJPNBCKF_01068 or GJPNBCKF_03123 or GJPNBCKF_03967.
- Acetyl-CoA + Propionyl-CoA ⇌ CoA + 2-Methylacetoacetyl-CoA in the cytosol. acetyl-CoA:propanoyl-CoA 2-C-acetyltransferase (EC 2.3.1.16), encoded by GJPNBCKF_00898 or GJPNBCKF_00947 or GJPNBCKF_01068 or GJPNBCKF_03123 or GJPNBCKF_03967.
- Acetyl-CoA + Butyryl-CoA ⇌ CoA + 3-Oxohexanoyl-CoA in the cytosol. butanoyl-CoA:acetyl-CoA C-butanoyltransferase (EC 2.3.1.16, 2.3.1.9), encoded by GJPNBCKF_00898 or GJPNBCKF_00947 or GJPNBCKF_01068 or GJPNBCKF_03123 or GJPNBCKF_03967.
- Acetyl-CoA + Octanoyl-CoA ⇌ CoA + 3-Oxodecanoyl-CoA in the cytosol. Octanoyl-CoA:acetyl-CoA C-acyltransferase (EC 2.3.1.16), encoded by GJPNBCKF_00898 or GJPNBCKF_00947 or GJPNBCKF_01068 or GJPNBCKF_03123 or GJPNBCKF_03967.
- Acetyl-CoA + Myristoyl-CoA ⇌ CoA + 3-Oxopalmitoyl-CoA in the cytosol. myristoyl-CoA:acetylCoA C-myristoyltransferase (EC 2.3.1.16), encoded by GJPNBCKF_00898 or GJPNBCKF_00947 or GJPNBCKF_01068 or GJPNBCKF_03123 or GJPNBCKF_03967.
- Acetyl-CoA + Decanoyl-CoA ⇌ CoA + 3-Oxododecanoyl-CoA in the cytosol. Decanoyl-CoA:acetyl-CoA C-acyltransferase (EC 2.3.1.16), encoded by GJPNBCKF_00898 or GJPNBCKF_00947 or GJPNBCKF_01068 or GJPNBCKF_03123 or GJPNBCKF_03967.
- Acetyl-CoA + Hexanoyl-CoA ⇌ CoA + 3-Oxooctanoyl-CoA in the cytosol. Hexanoyl-CoA:acetyl-CoA C-acyltransferase (EC 2.3.1.16), encoded by GJPNBCKF_00898 or GJPNBCKF_00947 or GJPNBCKF_01068 or GJPNBCKF_03123 or GJPNBCKF_03967.
- CoA + Benzoyl acetyl-CoA ⇌ H+ + Acetyl-CoA + Benzoyl-CoA in the cytosol. rxn03796 (EC 2.3.1.16), encoded by GJPNBCKF_00898 or GJPNBCKF_00947 or GJPNBCKF_01068 or GJPNBCKF_03123 or GJPNBCKF_03967.
- Acetyl-CoA + Acyl-CoA ⇌ CoA + 3-Oxoacyl-CoA in the cytosol. Acyl-CoA:acetyl-CoA C-acyltransferase (EC 2.3.1.16), encoded by GJPNBCKF_00898 or GJPNBCKF_00947 or GJPNBCKF_01068 or GJPNBCKF_03123 or GJPNBCKF_03967.
- Acetyl-CoA + Lauroyl-CoA ⇌ CoA + 3-Oxotetradecanoyl-CoA in the cytosol. Lauroyl-CoA:acetyl-CoA C-acyltransferase (EC 2.3.1.16), encoded by GJPNBCKF_00898 or GJPNBCKF_00947 or GJPNBCKF_01068 or GJPNBCKF_03123 or GJPNBCKF_03967.
- Acetyl-CoA + OPC6-CoA ⇌ CoA + 3-Oxo-OPC8-CoA in the cytosol. rxn07681 (EC 2.3.1.16), encoded by GJPNBCKF_00898 or GJPNBCKF_00947 or GJPNBCKF_01068 or GJPNBCKF_03123 or GJPNBCKF_03967.
- Acetyl-CoA + OPC4-CoA ⇌ CoA + 3-Oxo-OPC6-CoA in the cytosol. rxn07685 (EC 2.3.1.16), encoded by GJPNBCKF_00898 or GJPNBCKF_00947 or GJPNBCKF_01068 or GJPNBCKF_03123 or GJPNBCKF_03967.
- Acetyl-CoA + (+)-7-Isojasmonic acid CoA ⇌ CoA + 3-Oxo-OPC4-CoA in the cytosol. rxn07689 (EC 2.3.1.16), encoded by GJPNBCKF_00898 or GJPNBCKF_00947 or GJPNBCKF_01068 or GJPNBCKF_03123 or GJPNBCKF_03967.
- Acetyl-CoA + (4Z,7Z,10Z,13Z,16Z,19Z)-Docosahexaenoyl-CoA ⇌ CoA + (6Z,9Z,12Z,15Z,18Z,21Z)-3-Oxotetracosahexa-6,9,12,15,18,21-enoyl-CoA in the cytosol. rxn07727 (EC 2.3.1.16), encoded by GJPNBCKF_00898 or GJPNBCKF_00947 or GJPNBCKF_01068 or GJPNBCKF_03123 or GJPNBCKF_03967.
- Acetyl-CoA + (4Z,7Z,10Z,13Z,16Z)-Docosapentaenoyl-CoA ⇌ CoA + (6Z,9Z,12Z,15Z,18Z)-3-Oxotetracosapenta-6,9,12,15,18-enoyl-CoA in the cytosol. rxn07743 (EC 2.3.1.16), encoded by GJPNBCKF_00898 or GJPNBCKF_00947 or GJPNBCKF_01068 or GJPNBCKF_03123 or GJPNBCKF_03967.
- CoA + 7-Methyl-3-oxo-6-octenoyl-CoA ⇌ Acetyl-CoA + 5-Methylhex-4-enoyl-CoA in the cytosol. 7-methyl-3-oxo-6-octenoyl-CoA:acetyl-CoA C-acyltransferase (EC 2.3.1.16), encoded by GJPNBCKF_00898 or GJPNBCKF_00947 or GJPNBCKF_01068 or GJPNBCKF_03123 or GJPNBCKF_03967.
- CoA + 5-Methyl-3-oxo-4-hexenoyl-CoA ⇌ H+ + Acetyl-CoA + Dimethylacryloyl-CoA in the cytosol. 3-methylcrotonyl-CoA:acetyl-CoA C-acyltransferase (EC 2.3.1.16), encoded by GJPNBCKF_00898 or GJPNBCKF_00947 or GJPNBCKF_01068 or GJPNBCKF_03123 or GJPNBCKF_03967.
- CoA + 3alpha,7alpha-Dihydroxy-5beta-24-oxocholestanoyl-CoA → Propionyl-CoA + Chenodeoxyglycocholoyl-CoA in the cytosol. acetyl-CoA C-acyltransferase, putative / 3-ketoacyl-CoA thiolase, putative (EC 2.3.1.16), encoded by GJPNBCKF_00898 or GJPNBCKF_00947 or GJPNBCKF_01068 or GJPNBCKF_03123 or GJPNBCKF_03967.
- CoA + 3-Oxostearoyl-CoA → H+ + Acetyl-CoA + Palmitoyl-CoA in the cytosol. 3-ketoacyl-CoA thiolase (EC 2.3.1.16), encoded by GJPNBCKF_00898 or GJPNBCKF_00947 or GJPNBCKF_01068 or GJPNBCKF_03123 or GJPNBCKF_03967.